(4Z,7Z,10Z,13Z,16Z)-docosapentaenoate biosynthesis (6-desaturase) in Isoalcanivorax pacificus
Subsystem of Alcanivorax-pacificus (paromita98/RECONSTRUCTION-OF-GENOME-SCALE-METABOLIC-MODEL), a genome-scale metabolic model of Isoalcanivorax pacificus. It holds 46 reactions and 3 genes.

- CoA + 3-Oxoadipyl-CoA → Acetyl-CoA + Succinyl-CoA in the cytosol. Succinyl-CoA:acetyl-CoA C-acyltransferase (EC 2.3.1.16), no gene assigned.
- Acetyl-CoA + Propionyl-CoA ⇌ CoA + 2-Methylacetoacetyl-CoA in the cytosol. acetyl-CoA:propanoyl-CoA 2-C-acetyltransferase (EC 2.3.1.16), no gene assigned.
- Acetyl-CoA + Butyryl-CoA ⇌ CoA + 3-Oxohexanoyl-CoA in the cytosol. butanoyl-CoA:acetyl-CoA C-butanoyltransferase (EC 2.3.1.16), no gene assigned.
- Acetyl-CoA + Octanoyl-CoA ⇌ CoA + 3-Oxodecanoyl-CoA in the cytosol. Octanoyl-CoA:acetyl-CoA C-acyltransferase (EC 2.3.1.16), no gene assigned.
- Acetyl-CoA + Myristoyl-CoA ⇌ CoA + 3-Oxopalmitoyl-CoA in the cytosol. myristoyl-CoA:acetylCoA C-myristoyltransferase (EC 2.3.1.16), no gene assigned.
- Acetyl-CoA + Decanoyl-CoA ⇌ CoA + 3-Oxododecanoyl-CoA in the cytosol. Decanoyl-CoA:acetyl-CoA C-acyltransferase (EC 2.3.1.16), no gene assigned.
- Acetyl-CoA + Hexanoyl-CoA ⇌ CoA + 3-Oxooctanoyl-CoA in the cytosol. Hexanoyl-CoA:acetyl-CoA C-acyltransferase (EC 2.3.1.16), no gene assigned.
- CoA + Benzoyl acetyl-CoA ⇌ H+ + Acetyl-CoA + Benzoyl-CoA in the cytosol. rxn03796 (EC 2.3.1.16), no gene assigned.
- Acetyl-CoA + Acyl-CoA ⇌ CoA + 3-Oxoacyl-CoA in the cytosol. Acyl-CoA:acetyl-CoA C-acyltransferase (EC 2.3.1.16), no gene assigned.
- Acetyl-CoA + Lauroyl-CoA ⇌ CoA + 3-Oxotetradecanoyl-CoA in the cytosol. Lauroyl-CoA:acetyl-CoA C-acyltransferase (EC 2.3.1.16), no gene assigned.
- Acetyl-CoA + OPC6-CoA ⇌ CoA + 3-Oxo-OPC8-CoA in the cytosol. rxn07681 (EC 2.3.1.16), no gene assigned.
- Acetyl-CoA + OPC4-CoA ⇌ CoA + 3-Oxo-OPC6-CoA in the cytosol. rxn07685 (EC 2.3.1.16), no gene assigned.
- Acetyl-CoA + (+)-7-Isojasmonic acid CoA ⇌ CoA + 3-Oxo-OPC4-CoA in the cytosol. rxn07689 (EC 2.3.1.16), no gene assigned.
- Acetyl-CoA + (4Z,7Z,10Z,13Z,16Z,19Z)-Docosahexaenoyl-CoA ⇌ CoA + (6Z,9Z,12Z,15Z,18Z,21Z)-3-Oxotetracosahexa-6,9,12,15,18,21-enoyl-CoA in the cytosol. rxn07727 (EC 2.3.1.16), no gene assigned.
- Acetyl-CoA + (4Z,7Z,10Z,13Z,16Z)-Docosapentaenoyl-CoA ⇌ CoA + (6Z,9Z,12Z,15Z,18Z)-3-Oxotetracosapenta-6,9,12,15,18-enoyl-CoA in the cytosol. rxn07743 (EC 2.3.1.16), no gene assigned.
- CoA + 7-Methyl-3-oxo-6-octenoyl-CoA ⇌ Acetyl-CoA + 5-Methylhex-4-enoyl-CoA in the cytosol. 7-methyl-3-oxo-6-octenoyl-CoA:acetyl-CoA C-acyltransferase (EC 2.3.1.16), no gene assigned.
- CoA + 5-Methyl-3-oxo-4-hexenoyl-CoA ⇌ H+ + Acetyl-CoA + Dimethylacryloyl-CoA in the cytosol. 3-methylcrotonyl-CoA:acetyl-CoA C-acyltransferase (EC 2.3.1.16), no gene assigned.
- 3-Hydroxyisovaleryl-CoA ⇌ H2O + H+ + Dimethylacryloyl-CoA in the cytosol. 3-Hydroxyisopentyl-CoA hydro-lyase (EC 4.2.1.17), encoded by NZ_CP004387_1_2463094_2461097 or NZ_CP004387_1_2848754_2850901.
- 3-Hydroxypropanoyl-CoA ⇌ H2O + Acrylyl-CoA in the cytosol. 3-Hydroxypropionyl-CoA hydro-lyase (EC 4.2.1.17), encoded by NZ_CP004387_1_2463094_2461097 or NZ_CP004387_1_2848754_2850901.
- (S)-3-Hydroxydodecanoyl-CoA ⇌ H2O + (2E)-Dodecenoyl-CoA in the cytosol. (S)-3-Hydroxydodecanoyl-CoA hydro-lyase (EC 4.2.1.17), encoded by NZ_CP004387_1_2463094_2461097 or NZ_CP004387_1_2848754_2850901.
- 2-methyl-3-hydroxy-butyryl-CoA ⇌ H2O + Tiglyl-CoA in the cytosol. (2S,3S)-3-Hydroxy-2-methylbutanoyl-CoA hydro-liase (EC 4.2.1.17), encoded by NZ_CP004387_1_2463094_2461097 or NZ_CP004387_1_2848754_2850901.
- H2O + H+ + Tiglyl-CoA ⇌ 3-Hydroxy-2-methyl-butyryl-CoA in the cytosol. Enoyl-CoA-hydratase-1 (EC 4.2.1.17), encoded by NZ_CP004387_1_2463094_2461097 or NZ_CP004387_1_2848754_2850901.
- H2O + Methacrylyl-CoA ⇌ (S)-3-Hydroxyisobutyryl-CoA in the cytosol. (S)-3-Hydroxyisobutyryl-CoA hydro-lyase (EC 4.2.1.17), encoded by NZ_CP004387_1_2463094_2461097 or NZ_CP004387_1_2848754_2850901.
- (S)-3-Hydroxyhexadecanoyl-CoA ⇌ H2O + (2E)-Hexadecenoyl-CoA in the cytosol. (S)-3-Hydroxyhexadecanoyl-CoA hydro-lyase (EC 4.2.1.17), encoded by NZ_CP004387_1_2463094_2461097 or NZ_CP004387_1_2848754_2850901.
- (S)-3-Hydroxytetradecanoyl-CoA ⇌ H2O + (2E)-Tetradecenoyl-CoA in the cytosol. (S)-3-Hydroxytetradecanoyl-CoA hydro-lyase (EC 4.2.1.17), encoded by NZ_CP004387_1_2463094_2461097 or NZ_CP004387_1_2848754_2850901.
- (S)-Hydroxydecanoyl-CoA ⇌ H2O + (2E)-Decenoyl-CoA in the cytosol. (S)-Hydroxydecanoyl-CoA hydro-lyase (EC 4.2.1.17), encoded by NZ_CP004387_1_2463094_2461097 or NZ_CP004387_1_2848754_2850901.
- (S)-Hydroxyoctanoyl-CoA ⇌ H2O + (2E)-Octenoyl-CoA in the cytosol. (S)-Hydroxyoctanoyl-CoA hydro-lyase (EC 4.2.1.17), encoded by NZ_CP004387_1_2463094_2461097 or NZ_CP004387_1_2848754_2850901.
- (S)-Hydroxyhexanoyl-CoA ⇌ H2O + (2E)-Hexenoyl-CoA in the cytosol. (S)-Hydroxyhexanoyl-CoA hydro-lyase (EC 4.2.1.17), encoded by NZ_CP004387_1_2463094_2461097 or NZ_CP004387_1_2848754_2850901.
- CoA + 3alpha,7alpha-Dihydroxy-5beta-24-oxocholestanoyl-CoA → Propionyl-CoA + Chenodeoxyglycocholoyl-CoA in the cytosol. acetyl-CoA C-acyltransferase, putative / 3-ketoacyl-CoA thiolase, putative (EC 2.3.1.16), no gene assigned.
- H2O + cis-2-Methyl-5-isopropylhexa-2,5-dienoyl-CoA ⇌ 3-Hydroxy-2,6-dimethyl-5-methylene-heptanoyl-CoA in the cytosol. cis-2-Methyl-5-isopropylhexa-2,5-dienoyl-CoA hydro-lyase (EC 4.2.1.17), encoded by NZ_CP004387_1_2463094_2461097 or NZ_CP004387_1_2848754_2850901.
- H2O + trans-2-Methyl-5-isopropylhexa-2,5-dienoyl-CoA ⇌ 3-Hydroxy-2,6-dimethyl-5-methylene-heptanoyl-CoA in the cytosol. trans-2-Methyl-5-isopropylhexa-2,5-dienoyl-CoA hydro-lyase (EC 4.2.1.17), encoded by NZ_CP004387_1_2463094_2461097 or NZ_CP004387_1_2848754_2850901.
- H2O + 5-Carboxy-2-pentenoyl-CoA ⇌ H+ + (3S)-3-Hydroxyadipyl-CoA in the cytosol. (3S)-3-hydroxyacyl-CoA hydro-lyase (EC 4.2.1.17), encoded by NZ_CP004387_1_2463094_2461097 or NZ_CP004387_1_2848754_2850901.
- (S)-3-Hydroxyacyl-CoA ⇌ H2O + trans-2-Enoyl-CoA in the cytosol. (3S)-3-Hydroxyacyl-CoA hydro-lyase (EC 4.2.1.17), encoded by NZ_CP004387_1_2463094_2461097 or NZ_CP004387_1_2848754_2850901.
- (R)-3-Hydroxyacyl-CoA ⇌ H2O + cis-2,3-Dehydroacyl-CoA in the cytosol. (3R)-3-Hydroxyacyl-CoA hydro-lyase (EC 4.2.1.17), encoded by NZ_CP004387_1_2463094_2461097 or NZ_CP004387_1_2848754_2850901.
- 3-Hydroxy-OPC8-CoA ⇌ H2O + trans-2-Enoyl-OPC8-CoA in the cytosol. rxn07679 (EC 4.2.1.17), encoded by NZ_CP004387_1_2463094_2461097 or NZ_CP004387_1_2848754_2850901.
- 3-Hydroxy-OPC6-CoA ⇌ H2O + trans-2-Enoyl-OPC6-CoA in the cytosol. rxn07683 (EC 4.2.1.17), encoded by NZ_CP004387_1_2463094_2461097 or NZ_CP004387_1_2848754_2850901.
- 3-Hydroxy-OPC4-CoA ⇌ H2O + trans-2-Enoyl-OPC4-CoA in the cytosol. rxn07687 (EC 4.2.1.17), encoded by NZ_CP004387_1_2463094_2461097 or NZ_CP004387_1_2848754_2850901.
- H2O + (2E)-5-Methylhexa-2,4-dienoyl-CoA ⇌ 3-Hydroxy-5-methylhex-4-enoyl-CoA in the cytosol. 3-hydroxy-5-methylhex-4-enoyl-CoA hydro-lyase (EC 4.2.1.17), encoded by NZ_CP004387_1_2463094_2461097 or NZ_CP004387_1_2848754_2850901.
- (S)-3-Hydroxyoctadecanoyl-CoA ⇌ H2O + (2E)-Octadecenoyl-CoA in the cytosol. 3-hydroxyacyl-CoA dehydratase (3-hydroxyoctadecanoyl-CoA) (EC 4.2.1.17), encoded by NZ_CP004387_1_2463094_2461097 or NZ_CP004387_1_2848754_2850901.
- CoA + 3-Oxostearoyl-CoA → H+ + Acetyl-CoA + Palmitoyl-CoA in the cytosol. 3-ketoacyl-CoA thiolase (EC 2.3.1.16), no gene assigned.
- O2 + Palmitoyl-CoA → H2O2 + (2E)-Hexadecenoyl-CoA in the cytosol. acyl-CoA oxidase (hexadecanoyl-CoA), peroxisomal (EC 1.3.3.6), encoded by NZ_CP004387_1_1620354_1621511.
- H+ + O2 + strcoa → H2O2 + (2E)-Octadecenoyl-CoA in the cytosol. acyl-CoA oxidase (octadecanoyl-CoA), peroxisomal (EC 1.3.3.6), encoded by NZ_CP004387_1_1620354_1621511.
- O2 + Myristoyl-CoA → H2O2 + (2E)-Tetradecenoyl-CoA in the cytosol. acyl-CoA oxidase (EC 1.3.3.6), encoded by NZ_CP004387_1_1620354_1621511.
- O2 + Lauroyl-CoA → H2O2 + (2E)-Dodecenoyl-CoA in the cytosol. acyl-CoA oxidase (dodecanoyl-CoA), peroxisomal (EC 1.3.3.6), encoded by NZ_CP004387_1_1620354_1621511.
- O2 + Decanoyl-CoA → H2O2 + (2E)-Decenoyl-CoA in the cytosol. acyl-CoA oxidase (decanoyl-CoA), peroxisomal (EC 1.3.3.6), encoded by NZ_CP004387_1_1620354_1621511.
- H2O + H+ + Methacrylyl-CoA ⇌ 3-Hydroxyisobutyryl-CoA in the cytosol. Enoyl-CoA hydratase (EC 4.2.1.17), encoded by NZ_CP004387_1_2463094_2461097 or NZ_CP004387_1_2848754_2850901.